AGORA2 Enterococcus faecalis TX1341: Reactions with no subsystem
Organism: Enterococcus faecalis TX1341
16 reactions and 18 genes.

1. ATP synthase (four protons for one ATP), EC 3.6.3.14
   ADP [cytosol] + 4 H+ [extracellular space] + phosphate [cytosol] => ATP [cytosol] + H2O [cytosol] + 3 H+ [cytosol]
   Genes: HMPREF9517_RS07245 and unknown gene and HMPREF9517_RS07235 and (WP_002356559.1 or HMPREF9517_RS07230) and HMPREF9517_RS07250 and unknown gene and HMPREF9517_RS07240 and unknown genes

2. cytochrome oxidase bd (ubiquinol-8: 2 protons), EC 1.10.3.14
   2 H+ [cytosol] + 0.5 O2 [cytosol] + Ubiquinol-8 [cytosol] => H2O [cytosol] + 2 H+ [extracellular space] + Ubiquinone-8 [cytosol]
   Genes: 749514.3.1719.peg or 749514.3.1720.peg

3. Fe2 NAD oxidoreductase
   2 Fe2+ + H+ + NAD+ <=> 2 Fe3+ + NADH  (cytosol)
   Genes: HMPREF9517_RS14720 or HMPREF9517_RS04860

4. bio1
   0.0079397 10-Formyltetrahydrofolate + 0.0079397 2-Demethylmenaquinone 8 + 0.0079397 5-Methyltetrahydrofolate + 0.0079397 acyl carrier protein + 0.0018061 Peptidoglycan polymer (n subunits) + 0.0079397 Adenosylcobalamin + 0.0018061 Anteisoheptadecanoyllipoteichoic acid (n=24), linked, unsubstituted + 0.0018061 Anteisoheptadecanoyllipoteichoic acid (n=24), linked, N-acetyl-D-glucosamine + 0.0018061 Anteisoheptadecanoyllipoteichoic acid (n=24), linked, D-alanine substituted + 0.0018061 Anteisoheptadecanoyllipoteichoic acid (n=24), linked, glucose substituted + 0.26756 L-alanine + 0.0079397 S-Adenosyl-L-methionine + 0.1934 L-arginine + 0.14833 L-asparagine + 0.14833 L-aspartate + 41.2914 ATP + 0.0079397 calcium(2+) + 0.0079397 Chloride + 0.0085871 cardiolipin (tetraoctadecanoyl, n-C18:0) + 0.0085871 cardiolipin (14-methyl-hexadecanoyl, anteiso-C17) + 0.0085871 cardiolipin (15-methyl-hexadecanoyl, iso-C17) + 0.0079397 CoA + 0.0079397 Co2+ + 0.026124 CTP + 0.0079397 Cu2+ + 0.056954 L-cysteine + 0.016879 dATP + 0.0099982 dCTP + 0.0099982 dGTP + DNA replication + 0.016879 dTTP + 0.0079397 FAD + 0.0079397 Fe2+ + 0.0079397 Fe3+ + 0.261 L-glutamine + 0.261 L-glutamate + 0.40933 Glycine + 0.0018061 glycerol teichoic acid (n=45), linked, unsubstituted + 0.0018061 glycerol teichoic acid (n=45), linked, D-ala substituted + 0.0018061 glycerol teichoic acid (n=45), linked, glucose substituted + 0.0079397 Reduced glutathione + 0.042403 GTP + 41.257 H+ + 0.081948 L-histidine + 0.0018061 Isoheptadecanoyllipoteichoic acid (n=24), linked, unsubstituted + 0.0018061 Isoheptadecanoyllipoteichoic acid (n=24), linked, N-acetyl-D-glucosamine + 0.0018061 Isoheptadecanoyllipoteichoic acid (n=24), linked, D-alanine substituted + 0.0018061 Isoheptadecanoyllipoteichoic acid (n=24), linked, glucose substituted + 0.27043 L-isoleucine + 0.0079397 potassium + 0.34746 L-leucine + 0.3237 L-lysine + 0.1135 L-methionine + 0.0079397 magnesium + 0.0079397 Mn2+ + 0.0079397 Menaquinone 8 + 0.0079397 NAD+ + 0.0079397 NADP+ + 0.0085871 phosphatidylethanolamine (dioctadecanoyl, n-C18:0) + 0.0085871 Phosphatidylethanolamine (14-methyl-hexadecanoyl, anteiso-C17) + 0.0085871 Phosphatidylethanolamine (15-methyl-hexadecanoyl, iso-C17) + 0.0085871 Phosphatidylglycerol (dioctadecanoyl, n-C18:0) + 0.0085871 Phosphatidylglycerol (14-methyl-hexadecanoyl, anteiso-C17) + 0.0085871 Phosphatidylglycerol (15-methyl-hexadecanoyl, iso-C17) + 0.17619 L-phenylalanine + 0.0079397 Protoheme + 0.16103 L-proline + Protein biosynthesis + 0.0079397 Putrescine + 0.0079397 Pyridoxal 5-phosphate + 0.0079397 Ubiquinone-8 + 0.0079397 Riboflavin + RNA transcription + 0.21675 L-serine + 0.0079397 Siroheme + 0.0079397 sulfate + 0.0079397 Spermidine + 0.0018061 Stearoyllipoteichoic acid (n=24), linked, unsubstituted + 0.0018061 Stearoyllipoteichoic acid (n=24), linked, N-acetyl-D-glucosamine + 0.0018061 Stearoyllipoteichoic acid (n=24), linked, D-alanine substituted + 0.0018061 Stearoyllipoteichoic acid (n=24), linked, glucose substituted + 0.0018061 minor teichoic acid (acetylgalactosamine glucose phosphate, n=30) + 0.0079397 5,6,7,8-Tetrahydrofolate + 0.0079397 Thiamine diphosphate + 0.18684 L-threonine + 0.054496 L-tryptophan + 0.11104 L-tyrosine + 0.0018061 Undecaprenyl diphosphate + 0.028225 UTP + 0.30772 L-valine + 0.0079397 Zinc => 0.0072242 Peptidoglycan polymer (n-1 subunits) + 41.257 ADP + 0.0079397 apoprotein + Produced biomass + 0.0079397 Cobinamide + 0.0079397 5,6-Dimethylbenzimidazole + 45.354 H2O + 41.2491 phosphate + 0.1849 Diphosphate  (cytosol)

5. flavin reductase (NAD), EC 1.5.1.36, 1.5.1.41
   H+ + NADH + Riboflavin => NAD+ + Reduced riboflavin  (cytosol)
   Genes: HMPREF9517_RS10215

6. frdo, EC 1.18.1.2
   Reduced ferredoxin + NADP+ => Oxidized ferredoxin + H+ + NADPH  (cytosol)
   Genes: WP_002368301.1

7. hydrogenase (ubiquinone-8: 2 protons), EC 1.12.99.6
   Hydrogen [cytosol] + 2 H+ [cytosol] + Ubiquinone-8 [cytosol] => 2 H+ [extracellular space] + Ubiquinol-8 [cytosol]
   Genes: HMPREF9517_RS12450 and unknown genes

8. NADH dehydrogenase (ubiquinone-8 ), EC 1.6.5.3
   H+ + NADH + Ubiquinone-8 => NAD+ + Ubiquinol-8  (cytosol)
   Genes: WP_002360017.1 or HMPREF9517_RS11365 or WP_002354747.1 or HMPREF9517_RS12480

9. NADH dehydrogenase (ubiquinone-8 & 3.5 protons), EC 1.6.5.3
   4.5 H+ [cytosol] + NADH [cytosol] + Ubiquinone-8 [cytosol] => 3.5 H+ [extracellular space] + NAD+ [cytosol] + Ubiquinol-8 [cytosol]
   Genes: WP_002410187.1

10. cytochrome oxidase bd (menaquinol-8: 2 protons), EC 1.10.3.12
   2 H+ [cytosol] + Menaquinol 8 [cytosol] + 0.5 O2 [cytosol] => H2O [cytosol] + 2 H+ [extracellular space] + Menaquinone 8 [cytosol]
   Genes: 749514.3.1719.peg or 749514.3.1720.peg

11. NADH dehydrogenase (menaquinone-8 & 0 protons), EC 1.6.5.3
   H+ + Menaquinone 8 + NADH => Menaquinol 8 + NAD+  (cytosol)
   Genes: HMPREF9517_RS12480 or WP_002354747.1 or WP_002360017.1 or HMPREF9517_RS11365

12. Trimethylamine N-oxide reductase (menaquinol 8), EC 1.6.6.9
   H+ + Menaquinol 8 + Trimethylamine N-oxide => H2O + Menaquinone 8 + trimethylamine  (cytosol)

13. NADH dehydrogenase (menaquinone-8 & 2 protons), EC 1.6.5.3
   3 H+ [cytosol] + Menaquinone 8 [cytosol] + NADH [cytosol] => 2 H+ [extracellular space] + Menaquinol 8 [cytosol] + NAD+ [cytosol]
   Genes: WP_002410187.1

14. NADH dehydrogenase (demethylmenaquinone-8 & 2.8 protons), EC 1.6.5.3
   2-Demethylmenaquinone 8 [cytosol] + 3.8 H+ [cytosol] + NADH [cytosol] => 2-Demethylmenaquinol 8 [cytosol] + 2.8 H+ [extracellular space] + NAD+ [cytosol]
   Genes: WP_002410187.1

15. Trimethylamine N-oxide reductase (demethylmenaquinol 8), EC 1.6.6.9
   2-Demethylmenaquinol 8 + H+ + Trimethylamine N-oxide => 2-Demethylmenaquinone 8 + H2O + trimethylamine  (cytosol)

16. NADH dehydrogenase (demethylmenaquinone-8 & 0 protons), EC 1.6.5.3
   2-Demethylmenaquinone 8 + H+ + NADH => 2-Demethylmenaquinol 8 + NAD+  (cytosol)
   Genes: WP_002360017.1 or HMPREF9517_RS11365 or WP_002354747.1 or HMPREF9517_RS12480

Genes: HMPREF9517_RS07245, HMPREF9517_RS07235, WP_002356559.1, HMPREF9517_RS07230, HMPREF9517_RS07250, HMPREF9517_RS07240, 749514.3.1719.peg, 749514.3.1720.peg, HMPREF9517_RS14720, HMPREF9517_RS04860, HMPREF9517_RS10215, WP_002368301.1, HMPREF9517_RS12450, HMPREF9517_RS12480, WP_002354747.1, WP_002360017.1, HMPREF9517_RS11365, WP_002410187.1